One subsystem of Escherichia_albertii_Metacyc (JunGeng/Microbiota-D3), a genome-scale metabolic model of Escherichia albertii: 9 reactions and 5 genes.

- Cis-Delta5-dodecenoyl-ACPs + Malonyl-acyl-carrierprotein- + H+ => 3-oxo-cis-D7-tetradecenoyl-ACPs + Acyl carrier protein + CO2 in the system. 3-oxo-cis-Delta7-tetradecenoyl-[acp] synthase (EC 2.3.1.179, 2.3.1.41), encoded by fabB [WP_000817188.1].
- 3-oxo-cis-D7-tetradecenoyl-ACPs + NADPH + H+ => 3-hydroxy-cis-D7-tetraecenoyl-ACPs + NADP+ in the system. 3-oxo-cis-Delta7-tetradecenoyl-[acp] reductase (EC 1.1.1.100), encoded by fabG [WP_001008531.1].
- 3-hydroxy-cis-D7-tetraecenoyl-ACPs => Trans-D2-cis-D7-tetradecenoyl-ACPs + H2O in the system. 3-hydroxy cis Delta7-tetradecenoyl-[acp] dehydratase (EC 4.2.1.59), encoded by fabZ [WP_000210739.1].
- NADH + H+ + Trans-D2-cis-D7-tetradecenoyl-ACPs => Cis-Delta7-tetradecenoyl-ACPs + NAD+ in the system. cis-Delta7-tetradecenoyl-[acp]:NAD+ oxidoreductase (EC 1.3.1.9), encoded by fabI [WP_000506483.1].
- Cis-Delta7-tetradecenoyl-ACPs + Malonyl-acyl-carrierprotein- + H+ => 3-oxo-cis-D9-hexadecenoyl-ACPs + Acyl carrier protein + CO2 in the system. 3-oxo-cis-Delta9-hexadecenoyl-[acp] synthase (EC 2.3.1.179, 2.3.1.41), encoded by fabB [WP_000817188.1].
- 3-oxo-cis-D9-hexadecenoyl-ACPs + NADPH + H+ => 3-hydroxy-cis-D9-hexaecenoyl-ACPs + NADP+ in the system. 3-oxo-cis-Delta9-hexadecenoyl-[acp] reductase (EC 1.1.1.100), encoded by fabG [WP_001008531.1].
- 3-hydroxy-cis-D9-hexaecenoyl-ACPs => O-[S-(2E,9Z-hexadecadienoylpantetheine)-4'-phosphoryl]-L-serine residue + H2O in the system. 3-hydroxy cis Delta9-hexadecenoyl-[acp] dehydratase (EC 4.2.1.59), encoded by fabZ [WP_000210739.1].
- NADH + H+ + O-[S-(2E,9Z-hexadecadienoylpantetheine)-4'-phosphoryl]-L-serine residue => NAD+ + O-(S-9Z-hexadecenoylpantetheine-4'-phosphoryl)-L-serine residue in the system. palmitoleoyl-[acp]:NAD+ oxidoreductase (EC 1.3.1.9), encoded by fabI [WP_000506483.1].
- O-(S-9Z-hexadecenoylpantetheine-4'-phosphoryl)-L-serine residue + H2O => Acyl carrier protein + palmitoleate + H+ in the system. palmitoleoyl-[acp] thioesterase (EC 3.1.2.14), encoded by WP_072243771.1.

Subsystem: palmitoleate biosynthesis I (from (5Z)-dodec-5-enoate)